Valine, leucine and isoleucine degradation - Acinetobacter baumannii BJAB0715
KEGG pathway abab00280
Organism: Acinetobacter baumannii BJAB0715 (Prokaryotes > Bacteria > other Gammaproteobacteria > Acinetobacter)
Genes are placed on KEGG's reference pathway by orthology. The organism may not use every step.
Class: Metabolism > Amino acid metabolism

Leucine degradation, leucine => acetoacetate + acetyl-CoA (module M00036, partly present):
(1) L-Leucine <=> 4-Methyl-2-oxopentanoate. L-Leucine + 2-Oxoglutarate <=> 4-Methyl-2-oxopentanoate + L-Glutamate (R01090, EC 2.6.1.42). Catalysed by branched-chain amino acid aminotransferase: BJAB0715_03307.
(2) 4-Methyl-2-oxopentanoate + Enzyme N6-(lipoyl)lysine => [Dihydrolipoyllysine-residue (2-methylpropanoyl)transferase] S-(3-methylbutanoyl)dihydrolipoyllysine. Reaction R07601 then R07602. No gene is listed for this step.
(3) [Dihydrolipoyllysine-residue (2-methylpropanoyl)transferase] S-(3-methylbutanoyl)dihydrolipoyllysine => 3-Methylbutanoyl-CoA + Enzyme N6-(dihydrolipoyl)lysine. Reaction R04097. No gene is listed for this step.
(4) Enzyme N6-(dihydrolipoyl)lysine => Enzyme N6-(lipoyl)lysine. Enzyme N6-(dihydrolipoyl)lysine + NAD+ <=> Enzyme N6-(lipoyl)lysine + NADH + H+ (R07618, EC 1.8.1.4). Catalysed by dihydrolipoyl dehydrogenase: BJAB0715_01922, BJAB0715_03081, BJAB0715_03335.
(5) From the product of step 3: 3-Methylbutanoyl-CoA => 3-Methylcrotonyl-CoA. 3-Methylbutanoyl-CoA + FAD <=> 3-Methylcrotonyl-CoA + FADH2 (R04095, EC 1.3.8.4, 1.3.8.7). Catalysed by acyl-CoA dehydrogenase: BJAB0715_01298, BJAB0715_01850, BJAB0715_02129, BJAB0715_03364; isovaleryl-CoA dehydrogenase: BJAB0715_01592.
(6) 3-Methylcrotonyl-CoA => 3-Methylglutaconyl-CoA. ATP + 3-Methylcrotonyl-CoA + HCO3- <=> ADP + Orthophosphate + 3-Methylglutaconyl-CoA (R04138, EC 6.4.1.4). Catalysed by 3-methylcrotonyl-CoA carboxylase alpha subunit: BJAB0715_01589; 3-methylcrotonyl-CoA carboxylase beta subunit: BJAB0715_01591.
(7) 3-Methylglutaconyl-CoA <=> (S)-3-Hydroxy-3-methylglutaryl-CoA. (S)-3-Hydroxy-3-methylglutaryl-CoA <=> 3-Methylglutaconyl-CoA + H2O (R02085, EC 4.2.1.18). Catalysed by methylglutaconyl-CoA hydratase: BJAB0715_01590.
(8) (S)-3-Hydroxy-3-methylglutaryl-CoA => Acetoacetate. (S)-3-Hydroxy-3-methylglutaryl-CoA <=> Acetyl-CoA + Acetoacetate (R01360, EC 4.1.3.4). Catalysed by hydroxymethylglutaryl-CoA lyase: BJAB0715_01548, BJAB0715_01588.

Further reactions:
* Propanoyl-CoA => (S)-Methylmalonyl-CoA. ATP + Propanoyl-CoA + HCO3- <=> ADP + Orthophosphate + (S)-Methylmalonyl-CoA (R01859, EC 6.4.1.3). Catalysed by acetyl-CoA/propionyl-CoA/long-chain acyl-CoA carboxylase, biotin carboxylase, biotin carboxyl carrier protein: BJAB0715_01446.
* (S)-2-Methylbutanoyl-CoA => 2-Methylbut-2-enoyl-CoA. (S)-2-Methylbutanoyl-CoA + Acceptor <=> 2-Methylbut-2-enoyl-CoA + Reduced acceptor (R03172, EC 1.3.8.1, 1.3.8.7). Catalysed by butyryl-CoA dehydrogenase: BJAB0715_00153; acyl-CoA dehydrogenase: BJAB0715_01298, BJAB0715_01850, BJAB0715_02129, BJAB0715_03364.
* 2-Methylbut-2-enoyl-CoA => (2S,3S)-3-Hydroxy-2-methylbutanoyl-CoA. (2S,3S)-3-Hydroxy-2-methylbutanoyl-CoA <=> 2-Methylbut-2-enoyl-CoA + H2O (R04204, EC 4.2.1.17). Catalysed by enoyl-CoA hydratase: BJAB0715_00154, BJAB0715_01524, BJAB0715_01576; 3-hydroxyacyl-CoA dehydrogenase / enoyl-CoA hydratase / 3-hydroxybutyryl-CoA epimerase: BJAB0715_03253; 3-hydroxyacyl-CoA dehydrogenase / enoyl-CoA hydratase / 3-hydroxybutyryl-CoA epimerase / enoyl-CoA isomerase: BJAB0715_00348.
* (2S,3S)-3-Hydroxy-2-methylbutanoyl-CoA <=> 2-Methylacetoacetyl-CoA. (2S,3S)-3-Hydroxy-2-methylbutanoyl-CoA + NAD+ <=> 2-Methylacetoacetyl-CoA + NADH + H+ (R04203, EC 1.1.1.35). Catalysed by 3-hydroxyacyl-CoA dehydrogenase / enoyl-CoA hydratase / 3-hydroxybutyryl-CoA epimerase: BJAB0715_03253; 3-hydroxyacyl-CoA dehydrogenase / enoyl-CoA hydratase / 3-hydroxybutyryl-CoA epimerase / enoyl-CoA isomerase: BJAB0715_00348.
* 2-Methylacetoacetyl-CoA => Propanoyl-CoA + Acetyl-CoA. Propanoyl-CoA + Acetyl-CoA <=> CoA + 2-Methylacetoacetyl-CoA (R00927, EC 2.3.1.16). Catalysed by acetyl-CoA acyltransferase: BJAB0715_00347.
* Acetyl-CoA <=> Acetoacetyl-CoA. 2 Acetyl-CoA <=> CoA + Acetoacetyl-CoA (R00238, EC 2.3.1.16, 2.3.1.9). Catalysed by acetyl-CoA C-acetyltransferase: BJAB0715_01951, BJAB0715_02313, BJAB0715_03242, BJAB0715_03252; acetyl-CoA acyltransferase: BJAB0715_00347.
* 2-Methylpropanoyl-CoA => 2-Methylprop-2-enoyl-CoA. 2-Methylpropanoyl-CoA + Acceptor <=> 2-Methylprop-2-enoyl-CoA + Reduced acceptor (R02661, EC 1.3.8.1, 1.3.8.7). Catalysed by butyryl-CoA dehydrogenase: BJAB0715_00153; acyl-CoA dehydrogenase: BJAB0715_01298, BJAB0715_01850, BJAB0715_02129, BJAB0715_03364.
* 2-Methylprop-2-enoyl-CoA => (S)-3-Hydroxyisobutyryl-CoA. 2-Methylprop-2-enoyl-CoA + H2O <=> (S)-3-Hydroxyisobutyryl-CoA (R04224, EC 4.2.1.17). Catalysed by enoyl-CoA hydratase: BJAB0715_00154, BJAB0715_01524, BJAB0715_01576; 3-hydroxyacyl-CoA dehydrogenase / enoyl-CoA hydratase / 3-hydroxybutyryl-CoA epimerase: BJAB0715_03253; 3-hydroxyacyl-CoA dehydrogenase / enoyl-CoA hydratase / 3-hydroxybutyryl-CoA epimerase / enoyl-CoA isomerase: BJAB0715_00348.
* (S)-3-Hydroxyisobutyrate <=> (S)-Methylmalonate semialdehyde. (S)-3-Hydroxyisobutyrate + NAD+ <=> (S)-Methylmalonate semialdehyde + NADH + H+ (R05066, EC 1.1.1.31). Catalysed by 3-hydroxyisobutyrate dehydrogenase: BJAB0715_00151.
* 3-Methylcrotonyl-CoA <=> 3-Hydroxyisovaleryl-CoA. 3-Hydroxyisovaleryl-CoA <=> 3-Methylcrotonyl-CoA + H2O (R04137, EC 4.2.1.17). Catalysed by enoyl-CoA hydratase: BJAB0715_00154, BJAB0715_01524, BJAB0715_01576; 3-hydroxyacyl-CoA dehydrogenase / enoyl-CoA hydratase / 3-hydroxybutyryl-CoA epimerase: BJAB0715_03253; 3-hydroxyacyl-CoA dehydrogenase / enoyl-CoA hydratase / 3-hydroxybutyryl-CoA epimerase / enoyl-CoA isomerase: BJAB0715_00348.
* Acetoacetate <=> Acetoacetyl-CoA. Succinyl-CoA + Acetoacetate <=> Succinate + Acetoacetyl-CoA (R00410, EC 2.8.3.5). Catalysed by 3-oxoacid CoA-transferase subunit A: BJAB0715_01954; 3-oxoacid CoA-transferase subunit B: BJAB0715_01953.
* L-Valine <=> 3-Methyl-2-oxobutanoic acid. L-Valine + 2-Oxoglutarate <=> 3-Methyl-2-oxobutanoic acid + L-Glutamate (R01214, EC 2.6.1.42). Catalysed by branched-chain amino acid aminotransferase: BJAB0715_03307.
* 2-Methyl-3-oxopropanoate => Propanoyl-CoA. 2-Methyl-3-oxopropanoate + CoA + NAD+ <=> Propanoyl-CoA + CO2 + NADH + H+ (R00922, EC 1.2.1.27). Catalysed by malonate-semialdehyde dehydrogenase (acetylating) / methylmalonate-semialdehyde dehydrogenase: BJAB0715_00150, BJAB0715_02634.
* L-Isoleucine <=> (S)-3-Methyl-2-oxopentanoic acid. L-Isoleucine + 2-Oxoglutarate <=> (S)-3-Methyl-2-oxopentanoic acid + L-Glutamate (R02199, EC 2.6.1.42). Catalysed by branched-chain amino acid aminotransferase: BJAB0715_03307.
* L-3-Aminoisobutanoate <=> (S)-Methylmalonate semialdehyde. L-Alanine + (S)-Methylmalonate semialdehyde <=> Pyruvate + L-3-Aminoisobutanoate (R04187, EC 2.6.1.18). Catalysed by beta-alanine--pyruvate transaminase: BJAB0715_02635.
